One subsystem of Mergem of draft translated to metanetx (mergem v1.1.0) (natJimenez/eukaryo_methods), a genome-scale metabolic model of an organism or community that the file does not name: 3 reactions and 3 genes.
The model file names no subsystems; reactions are grouped by the subsystem or pathway that their identifiers have in BiGG, VMH, KEGG or MetaCyc, so a group may be only a fragment of its pathway.

1. inositol-tetrakisphosphate 1-kinase
   D-myo-inositol (3,4,5,6)-tetrakisphosphate + ATP → H+ + D-myo-inositol 1,3,4,5,6-pentakisphosphate + ADP  (cytosol)
   Genes: gp_EGW__ONE____THREE____THREE____NINE____THREE______FOUR____SIX______ONE__

2. inositol-1,3,4,5,6-pentakisphosphate 2-kinase
   D-myo-inositol 1,3,4,5,6-pentakisphosphate + ATP → H+ + phytate + ADP  (cytosol)
   Genes: gp_EGV__NINE____NINE____EIGHT____ZERO____FIVE______FOUR____SIX______ONE__

3. inositol-3-phosphate synthase
   D-glucopyranose 6-phosphate → 1D-myo-inositol 3-monophosphate  (cytosol)
   Genes: gp_EGV__NINE____SEVEN____FOUR____THREE____NINE______FOUR____SIX______ONE__

Genes: gp_EGW__ONE____THREE____THREE____NINE____THREE______FOUR____SIX______ONE__, gp_EGV__NINE____SEVEN____FOUR____THREE____NINE______FOUR____SIX______ONE__, gp_EGV__NINE____NINE____EIGHT____ZERO____FIVE______FOUR____SIX______ONE__

Subsystem: 1D-myo-inositol hexakisphosphate biosynthesis III (Spirodela polyrrhiza)